One subsystem of 28152.31 (emmamglass/ProbioticsAndWomensHealth), a genome-scale metabolic model of Yersinia kristensenii: 8 reactions and 6 genes.
The model file names no subsystems; reactions are grouped by the subsystem or pathway that their identifiers have in BiGG, VMH, KEGG or MetaCyc, so a group may be only a fragment of its pathway.
Identifiers like sphd:HY78_18285 are KEGG genes, often of other species, which seem to stand in for this genome's matching genes.

reaction | equation | compartment | EC | gene rule | PMID
limonene,NADPH:oxygen oxidoreductase | (+)-Limonene + NADPH + O2 + H+ => Limonene oxide + H2O + NADP | cytosol | 1.14.13.107 | sphd:HY78_18285 | -
(S)-limonene,NADH:oxygen oxidoreductase | Limonene + NADH + O2 + H+ => (4S)-Limonene-1,2-epoxide + H2O + NAD | cytosol | 1.14.13.107 | sphd:HY78_18285 | -
Limonene 1,2-Monooxygenase | NADH + O2 + H+ + (+)-Limonene => H2O + NAD + Limonene oxide | cytosol | 1.14.13.107 | sphd:HY78_18285 | -
(S)-limonene,NADPH:oxygen oxidoreductase | NADPH + O2 + H+ + Limonene => H2O + NADP + (4S)-Limonene-1,2-epoxide | cytosol | 1.14.13.107 | sphd:HY78_18285 | -
4-isopropenyl-7-methyloxepan-2-one lactonohydrolase | (4S,7R)-4-Isopropenyl-7-methyl-2-oxo-oxepanone + H2O => (3S)-6-Hydroxy-3-isopropenyl-heptanoate + H+ | cytosol | 3.1.1.83 | lmoi:VV02_08280 or kphy:AOZ06_24390 | -
Perillyl-alcohol:NAD+ oxidoreductase | Perillyl alcohol + NAD <=> Perillaldehyde + NADH + H+ | cytosol | 1.1.1.144 | ag:AAC25032 | -
trans-2-Methyl-5-isopropylhexa-2,5-dienoyl-CoA hydro-lyase | trans-2-Methyl-5-isopropylhexa-2,5-dienoyl-CoA + H2O <=> 3-Hydroxy-2,6-dimethyl-5-methylene-heptanoyl-CoA | cytosol | 4.2.1.17 | yfr:AW19_1926 or yfr:AW19_2936 | -
cis-2-Methyl-5-isopropylhexa-2,5-dienoyl-CoA hydro-lyase | cis-2-Methyl-5-isopropylhexa-2,5-dienoyl-CoA + H2O <=> 3-Hydroxy-2,6-dimethyl-5-methylene-heptanoyl-CoA | cytosol | 4.2.1.17 | yfr:AW19_1926 or yfr:AW19_2936 | -

Subsystem: Limonene and pinene degradation